SRR22360828_bin.6 (ParkinsonLab/Chicken_microbiome): adenosine nucleotides degradation II
Organism: an organism or community that the file does not name
13 reactions and 2 genes.

1. Adenosine aminohydrolase (rxn01137_c0), EC 3.5.4.4
   H2O + H+ + Adenosine → NH3 + Inosine  (cytosol)
   Genes: k141_74227_117_854

2. inosine:phosphate alpha-D-ribosyltransferase (rxn01358_c0), EC 2.4.2.1
   Phosphate + Inosine ⇌ Ribose 1-phosphate + HYXN  (cytosol)
   Genes: k141_74227_33_851

3. Deoxyinosine:orthophosphate ribosyltransferase (rxn01985_c0), EC 2.4.2.1
   Phosphate + Deoxyinosine ⇌ HYXN + deoxyribose-1-phosphate  (cytosol)
   Genes: k141_74227_33_851

4. Deoxyguanosine:orthophosphate ribosyltransferase (rxn01446_c0), EC 2.4.2.1
   Phosphate + Deoxyguanosine ⇌ Guanine + deoxyribose-1-phosphate  (cytosol)
   Genes: k141_74227_33_851

5. guanosine:phosphate alpha-D-ribosyltransferase (rxn01548_c0), EC 2.4.2.1
   Phosphate + Guanosine ⇌ Ribose 1-phosphate + Guanine  (cytosol)
   Genes: k141_74227_33_851

6. Adenosine:phosphate alpha-D-ribosyltransferase (rxn01138_c0), EC 2.4.2.1
   Phosphate + Adenosine ⇌ Adenine + Ribose 1-phosphate  (cytosol)
   Genes: k141_74227_33_851

7. Deoxyadenosine:orthophosphate ribosyltransferase (rxn01859_c0), EC 2.4.2.1
   Phosphate + Deoxyadenosine ⇌ Adenine + deoxyribose-1-phosphate  (cytosol)
   Genes: k141_74227_33_851

8. deoxyuridine:orthophosphate 2-deoxy-D-ribosyltransferase (rxn01799_c0), EC 2.4.2.1
   Phosphate + Deoxyuridine ⇌ deoxyribose-1-phosphate + Uracil  (cytosol)
   Genes: k141_74227_33_851

9. purine-nucleoside:phosphate ribosyltransferase (rxn01684_c0), EC 2.4.2.1
   Phosphate + Nebularine ⇌ Ribose 1-phosphate + Purine  (cytosol)
   Genes: k141_74227_33_851

10. N-Ribosylnicotinamide:orthophosphate ribosyltransferase (rxn01646_c0), EC 2.4.2.1
   Phosphate + N-Ribosylnicotinamide → H+ + Ribose 1-phosphate + Nicotinamide  (cytosol)
   Genes: k141_74227_33_851

11. Nicotinate D-ribonucleoside:orthophosphate ribosyltransferase (rxn01647_c0), EC 2.4.2.1
   Phosphate + Nicotinate D-ribonucleoside → H+ + Ribose 1-phosphate + Niacin  (cytosol)
   Genes: k141_74227_33_851

12. Xanthosine:orthophosphate ribosyltransferase (rxn01649_c0), EC 2.4.2.1
   Phosphate + Xanthosine → Ribose 1-phosphate + XAN  (cytosol)
   Genes: k141_74227_33_851

13. Deoxyadenosine aminohydrolase (rxn01858_c0), EC 3.5.4.4
   H2O + H+ + Deoxyadenosine → NH3 + Deoxyinosine  (cytosol)
   Genes: k141_74227_117_854

Genes: k141_74227_117_854, k141_74227_33_851